Organism: Saccharomyces cerevisiae S288C
Source: YMDB

Proteins
Probable 1-acyl-sn-glycerol-3-phosphate acyltransferase (SLC1, YDL052C, P33333); Glycerol-3-phosphate O-acyltransferase 1 (GPT1, YBL011W, P32784); Glycerol-3-phosphate O-acyltransferase 2 (GPT2, YKR067W, P36148); Lysophospholipid acyltransferase (ALE1, YOR175C, Q08548); CDP-diacylglycerol--glycerol-3-phosphate 3-phosphatidyltransferase (PGS1, YCL004W, P25578); Phosphatidate cytidylyltransferase (CDS1, YBR029C, P38221); Cardiolipin synthase (CRD1, YDL142C, Q07560); Lipase 5 (TGL5, YOR081C, Q12043); Lipase 4 (TGL4, YKR089C, P36165); Phosphatidylglycerophosphatase GEP4, mitochondrial (GEP4, YHR100C, P38812); Taz1p (N1NWI7); Cld1p (N1P9W4); Mitochondrial distribution and morphology protein 35 (MDM35, YKL053C-A, O60200); Mitochondrial distribution and morphology protein 10 (MDM10, YAL010C, P18409); Maintenance of mitochondrial morphology protein 1 (MMM1, YLL006W, P41800); Mitochondrial distribution and morphology protein 34 (MDM34, YGL219C, P53083); Phosphatidate cytidylyltransferase, mitochondrial (TAM41, YGR046W, P53230); Protein UPS1, mitochondrial (UPS1, YLR193C, Q05776); Lysophosphatidic acid:oleoyl-CoA acyltransferase 1 (LOA1, YPR139C, Q06508); Mitochondrial distribution and morphology protein 12 (MDM12, YOL009C, Q92328)

Metabolites
Coenzyme A; Glycerol 3-phosphate; Pyrophosphate; LPA(16:0/0:0); Cytidine triphosphate; Palmityl-CoA; Dihydroxyacetone phosphate; Cytidine monophosphate; NADPH; NADP; hexadec-2-enoyl-CoA; palmitoyl-CoA; hydron; water; phosphate; PA(16:0/16:1(9Z)); CL(14:1(11Z)/14:1(9Z)/18:0/26:1(11Z)); 1-MLCL(0:0/16:0/16:0/16:0); 2-MLCL(16:0/16:0/16:0/0:0); CDP-DG(14:1(11Z)/14:1(9Z)); CDP-DG(18:0/26:1(11Z)); PA(14:1(11Z)/14:1(9Z)); PGP(16:0/16:0); PG(16:0/16:0); Glycerone phosphate

Reactions of these enzymes among the pathway's metabolites
1. PA(14:1(11Z)/14:1(9Z)) + Hydrogen Ion + Cytidine triphosphate => Pyrophosphate + CDP-DG(14:1(11Z)/14:1(9Z)); enzyme: Phosphatidate cytidylyltransferase (CDS1), Phosphatidate cytidylyltransferase, mitochondrial (TAM41)
2. CDP-DG(14:1(11Z)/14:1(9Z)) + Glycerol 3-phosphate => PGP(16:0/16:0) + Hydrogen Ion + Cytidine monophosphate; enzyme: CDP-diacylglycerol--glycerol-3-phosphate 3-phosphatidyltransferase (PGS1)
3. PGP(16:0/16:0) + water => phosphate + PG(16:0/16:0); enzyme: Phosphatidylglycerophosphatase GEP4, mitochondrial (GEP4)
4. PG(16:0/16:0) + CDP-DG(18:0/26:1(11Z)) => Cytidine monophosphate + Hydrogen Ion + CL(14:1(11Z)/14:1(9Z)/18:0/26:1(11Z)); enzyme: Cardiolipin synthase (CRD1)
5. CL(14:1(11Z)/14:1(9Z)/18:0/26:1(11Z)) => 1-MLCL(0:0/16:0/16:0/16:0); enzyme: Cld1p (N1P9W4)
6. 2-MLCL(16:0/16:0/16:0/0:0) => CL(14:1(11Z)/14:1(9Z)/18:0/26:1(11Z)); enzyme: Taz1p (N1NWI7)

Pathway: Cardiolipin Biosynthesis CL(14:1(11Z)/14:1(9Z)/18:0/26:1(11Z)) (PW009637)